Nitrogen metabolism in Escherichia coli (genome 562.19131)
Subsystem of BiGGr 562_19131, a genome-scale metabolic model of Escherichia coli (genome 562.19131). It holds 14 reactions and 12 genes.
The model file names no subsystems; reactions are grouped by the subsystem or pathway that their identifiers have in BiGG, VMH, KEGG or MetaCyc, so a group may be only a fragment of its pathway.

1. HCO3 equilibration reaction (H2CO3D)
   CO2 + H2O <=> hydron + hydrogencarbonate  (cytosol)
   Genes: OLBINIAE_04068 or OLBINIAE_03811

2. Cyanate aminohydrolase (CYNTAH), EC 4.2.1.104
   cyanate + 3 hydron + hydrogencarbonate => 2 CO2 + ammonium  (cytosol)
   Genes: OLBINIAE_03810

3. Ureidoglycolate hydrolase (UGLYCH), EC 3.5.1.116, 3.5.3.19
   H2O + 2 hydron + (-)-ureidoglycolate => CO2 + glyoxylate + 2 ammonium  (cytosol)
   Genes: OLBINIAE_03651

4. Carbamate kinase (CBMKr), EC 2.7.2.2
   ATP(4-) + CO2 + ammonium <=> ADP(3-) + carbamoyl phosphate(2-) + 2 hydron  (cytosol)
   Genes: OLBINIAE_03636

5. NADH:flavorubredoxin oxidoreductase (NHFRBO), EC 1.7.1.14
   hydron + NADH(2-) + 2 nitric oxide => H2O + dinitrogen oxide + NAD(1-)  (cytosol)
   Genes: OLBINIAE_01166 and OLBINIAE_01167

6. Allantoate amidinohydrolase (ALLTAMH2)
   allantoate + H2O + 2 hydron => CO2 + ammonium + (S)-2-ureidoglycine zwitterion  (cytosol)
   Genes: OLBINIAE_03641

7. ureidoglycine aminohydrolase (UGCIAMH)
   H2O + (S)-2-ureidoglycine zwitterion => ammonium + (-)-ureidoglycolate  (cytosol)
   Genes: OLBINIAE_03642

8. allantoinase (ALLTN), EC 3.5.2.5
   1-(5-hydroxy-2-oxo-2,3-dihydroimidazol-4-yl)urea + H2O => allantoate + hydron  (cytosol)
   Genes: OLBINIAE_03645

9. nitric oxide dioxygenase (NODOy), EC 1.14.12.17
   NADPH(4-) + 2 nitric oxide + 2 dioxygen => hydron + NADP(3-) + 2 nitrate  (cytosol)
   Genes: OLBINIAE_01323

10. nitric oxide dioxygenase (NODOx), EC 1.14.12.17
   NADH(2-) + 2 nitric oxide + 2 dioxygen => hydron + NAD(1-) + 2 nitrate  (cytosol)
   Genes: OLBINIAE_01323

11. oxamate transcarbamoylase (OXAMTC), EC 2.1.3.5
   oxalurate + phosphate => carbamoyl phosphate(2-) + oxamate  (cytosol)

12. 4-(2-Aminoethyl)-1,2-benzenediol:oxygen oxidoreductase(deaminating)(flavin-containing) (42A12BOOXpp), EC 1.4.3.21, 1.4.3.4, 1.4.9.2
   dopaminium(1+) + H2O + dioxygen => 3,4-dihydroxyphenylacetaldehyde + hydrogen peroxide + ammonium  (periplasm)
   Genes: GAP

13. Tyramine:oxygen oxidoreductase(deaminating)(flavin-containing) (periplasm) (TYROXDApp), EC 1.4.3.21, 1.4.3.22, 1.4.3.4
   H2O + dioxygen + tyraminium => (4-hydroxyphenyl)acetaldehyde + hydrogen peroxide + ammonium  (periplasm)
   Genes: GAP

14. Phenethylamine oxidase (PEAMNOpp), EC 1.4.3.21, 1.4.3.22, 1.4.3.4
   H2O + dioxygen + 2-phenylethanaminium => hydrogen peroxide + ammonium + phenylacetaldehyde  (periplasm)
   Genes: GAP